One subsystem of SRR9219888.asm1 (Gibbons-Lab/2021_microbiome_course_data), a genome-scale metabolic model of an organism or community that the file does not name: 16 reactions and 20 genes.
The model file names no subsystems; reactions are grouped by the subsystem or pathway that their identifiers have in BiGG, VMH, KEGG or MetaCyc, so a group may be only a fragment of its pathway.

1. N-Acetylneuraminate pyruvate-lyase, EC 2.5.1.56
   N-Acetyl-D-mannosamine + H2O + Phosphoenolpyruvate <-> N-Acetylneuraminate + Phosphate  (cytosol)
   Genes: k141_40_23
   Rhea 19273, 19274; KEGG R01804; MetaNetX MNXR95297

2. Murein polymerizing transglycosylase
   2 Undecaprenyl-diphospho-N-acetylmuramoyl-(N-acetylglucosamine)-L-ala-D-glu-meso-2,6-diaminopimeloyl-D-ala-D-ala [cytosol] -> 2 H+ [cytosol] + Two linked disacharide pentapeptide murein units (uncrosslinked, middle of chain) [periplasm] + 2 Undecaprenyl diphosphate [cytosol]
   Genes: k141_106_16 or k141_132_66 or k141_208_53 or k141_317_28 or (k141_106_16 and k141_265_76) or (k141_132_66 and k141_265_76) or (k141_208_53 and k141_265_76) or (k141_106_16 and k141_265_76 and k141_317_23) or (k141_132_66 and k141_265_76 and k141_317_23) or (k141_208_53 and k141_265_76 and k141_317_23) or (k141_265_76 and k141_317_23 and k141_81_15)
   MetaNetX MNXR143249

3. Murein crosslinking transpeptidase 1A:(A2pm->D-ala) (periplasm)
   Two linked disacharide pentapeptide murein units (uncrosslinked, middle of chain) -> D-Alanine + Two disacharide linked murein units, pentapeptide crosslinked tetrapeptide (A2pm->D-ala) (middle of chain)  (periplasm)
   Genes: k141_106_16 or k141_208_53 or k141_288_6 or k141_317_28 or (k141_106_16 and k141_288_6 and k141_317_28) or (k141_208_53 and k141_288_6 and k141_317_28)
   MetaNetX MNXR101426

4. Murein D,D-carboxypeptidase (murein5px4p) (periplasm), EC 3.4.16.4
   H2O + Two disacharide linked murein units, pentapeptide crosslinked tetrapeptide (A2pm->D-ala) (middle of chain) -> D-Alanine + Two disacharide linked murein units, tetrapeptide corsslinked tetrapeptide (A2pm->D-ala) (middle of chain)  (periplasm)
   Genes: k141_218_80 or k141_225_38 or k141_268_27 or k141_285_27 or k141_288_3 or k141_81_41
   MetaNetX MNXR143206

5. Murein L,D-carboxypeptidase (murein5px4p) (periplasm), EC 3.4.17.13
   H2O + Two disacharide linked murein units, pentapeptide crosslinked tetrapeptide (A2pm->D-ala) (middle of chain) -> D-Alanyl-D-alanine + Two disacharide linked murein units, tripeptide crosslinked tetrapeptide (A2pm->D-ala) (middle of chain)  (periplasm)
   Genes: k141_172_5 or k141_225_63 or k141_23_17 or k141_265_31 or k141_270_18
   MetaNetX MNXR143237

6. Murein crosslinking transpeptidase 1B:(A2pm->A2pm) (periplasm)
   Two linked disacharide pentapeptide murein units (uncrosslinked, middle of chain) -> D-Alanyl-D-alanine + Two disacharide linked murein units, pentapeptide corsslinked tripeptide (A2pm->A2pm) (middle of chain)  (periplasm)
   Genes: k141_106_16 or k141_208_53 or k141_23_17 or k141_270_18 or k141_288_6
   MetaNetX MNXR143204

7. Murein L,D-carboxypeptidase (murein5px3p) (periplasm), EC 3.4.17.13
   H2O + Two disacharide linked murein units, pentapeptide corsslinked tripeptide (A2pm->A2pm) (middle of chain) -> D-Alanyl-D-alanine + Two disacharide linked murein units, tripeptide crosslinked tripeptide (A2pm->A2pm) (middle of chain)  (periplasm)
   Genes: k141_172_5 or k141_225_63 or k141_23_17 or k141_265_31 or k141_270_18
   MetaNetX MNXR143241

8. Murein D,D-carboxypeptidase (murein5p5p) (periplasm), EC 3.4.16.4
   H2O + Two linked disacharide pentapeptide murein units (uncrosslinked, middle of chain) -> D-Alanine + Two linked disacharide pentapeptide and tetrapeptide murein units (uncrosslinked, middle of chain)  (periplasm)
   Genes: k141_218_80 or k141_225_38 or k141_268_27 or k141_285_27 or k141_288_3 or k141_81_41
   MetaNetX MNXR101431

9. Murein D,D-carboxypeptidase (murein5p4p) (periplasm), EC 3.4.16.4
   H2O + Two linked disacharide pentapeptide and tetrapeptide murein units (uncrosslinked, middle of chain) -> D-Alanine + Two linked disacharide tetrapeptide murein units (uncrosslinked, middle of chain)  (periplasm)
   Genes: k141_218_80 or k141_225_38 or k141_268_27 or k141_285_27 or k141_288_3 or k141_81_41
   MetaNetX MNXR143208

10. Murein L,D-carboxypeptidase (murein4p4p) (periplasm), EC 3.4.17.13
   H2O + Two linked disacharide tetrapeptide murein units (uncrosslinked, middle of chain) -> D-Alanine + Two linked disacharide tetrapeptide and tripeptide murein units (uncrosslinked, middle of chain)  (periplasm)
   Genes: k141_172_5 or k141_225_63 or k141_23_17 or k141_265_31 or k141_270_18
   MetaNetX MNXR143238

11. Murein L,D-carboxypeptidase (murein4p3p) (periplasm), EC 3.4.17.13
   H2O + Two linked disacharide tetrapeptide and tripeptide murein units (uncrosslinked, middle of chain) -> D-Alanine + Two linked disacharide tripeptide murein units (uncrosslinked, middle of chain)  (periplasm)
   Genes: k141_172_5 or k141_225_63 or k141_23_17 or k141_265_31 or k141_270_18
   MetaNetX MNXR143240

12. Murein L,D-carboxypeptidase (murein5p5p) (periplasm), EC 3.4.17.13
   H2O + Two linked disacharide pentapeptide murein units (uncrosslinked, middle of chain) -> D-Alanyl-D-alanine + Two linked disacharide pentapeptide and tripeptide murein units (uncrosslinked, middle of chain)  (periplasm)
   Genes: k141_172_5 or k141_225_63 or k141_23_17 or k141_265_31 or k141_270_18
   MetaNetX MNXR143239

13. Murein D,D-carboxypeptidase (murein5p3p) (periplasm), EC 3.4.16.4
   H2O + Two linked disacharide pentapeptide and tripeptide murein units (uncrosslinked, middle of chain) -> D-Alanine + Two linked disacharide tetrapeptide and tripeptide murein units (uncrosslinked, middle of chain)  (periplasm)
   Genes: k141_218_80 or k141_225_38 or k141_268_27 or k141_285_27 or k141_288_3 or k141_81_41
   MetaNetX MNXR143209

14. Murein polymerizing transglycosylase 2 (three linked units)
   Two linked disacharide pentapeptide murein units (uncrosslinked, middle of chain) [periplasm] + Undecaprenyl-diphospho-N-acetylmuramoyl-(N-acetylglucosamine)-L-ala-D-glu-meso-2,6-diaminopimeloyl-D-ala-D-ala [cytosol] -> H+ [cytosol] + Three linked disacharide pentapeptide murein units (uncrosslinked, middle of chain) [periplasm] + Undecaprenyl diphosphate [cytosol]
   Genes: k141_106_16 or k141_132_66 or k141_208_53 or (k141_106_16 and k141_265_76) or (k141_132_66 and k141_265_76) or (k141_208_53 and k141_265_76) or (k141_106_16 and k141_265_76 and k141_317_23) or (k141_132_66 and k141_265_76 and k141_317_23) or (k141_208_53 and k141_265_76 and k141_317_23) or (k141_265_76 and k141_317_23 and k141_81_15)
   MetaNetX MNXR143250

15. Murein crosslinking transpeptidase 1A:(A2pm->D-ala) (periplasm)
   Three linked disacharide pentapeptide murein units (uncrosslinked, middle of chain) -> 2 D-Alanine + Three disacharide linked murein units (pentapeptide crosslinked tetrapeptide (A2pm->D-ala) tetrapeptide corsslinked tetrapeptide (A2pm->D-ala)) (middle of chain)  (periplasm)
   Genes: k141_106_16 or k141_208_53 or k141_288_6 or k141_317_28 or (k141_106_16 and k141_288_6 and k141_317_28) or (k141_208_53 and k141_288_6 and k141_317_28)
   MetaNetX MNXR143205

16. Murein D,D-carboxypeptidase (murein5px4px4p) (periplasm), EC 3.4.16.4
   H2O + Three disacharide linked murein units (pentapeptide crosslinked tetrapeptide (A2pm->D-ala) tetrapeptide corsslinked tetrapeptide (A2pm->D-ala)) (middle of chain) -> D-Alanine + Three disacharide linked murein units (tetrapeptide crosslinked tetrapeptide (A2pm->D-ala) & tetrapeptide corsslinked tetrapeptide (A2pm->D-ala)) (middle of chain)  (periplasm)
   Genes: k141_218_80 or k141_225_38 or k141_268_27 or k141_285_27 or k141_288_3 or k141_81_41
   MetaNetX MNXR143207

Subsystem: Murein Biosynthesis